AGORA2 Escherichia coli 2866550: Folate metabolism
Organism: Escherichia coli 2866550
29 reactions and 34 genes.

1. 4-amino-4-deoxychorismate synthase (ADCS), EC 2.6.1.85
   chorismate + L-glutamine → 4-amino-4-deoxychorismate + L-glutamate  (cytosol)
   Genes: 1116029.3.2130_22.peg or 1116029.3.3952_21.peg
   MetaNetX MNXR30623

2. 4-aminobenzoate synthase (ADCL), EC 4.1.3.38
   4-amino-4-deoxychorismate → 4-Aminobenzoate + H+ + Pyruvate  (cytosol)
   Genes: 1116029.3.1373.peg
   MetaNetX MNXR467

3. dihydropteroate synthase (DHPS), EC 2.5.1.15
   2-Amino-4-hydroxy-6-hydroxymethyl-7,8-dihydropteridine + 4-Aminobenzoate → Dihydropteroate + H2O  (cytosol)
   Genes: (EC2866550_RS06010 or WP_000764731.1) or WP_000445231.1
   MetaNetX MNXR1587

4. dihydrofolate synthase (DHFS), EC 6.3.2.12
   ATP + Dihydropteroate + L-glutamate → ADP + 7,8-Dihydrofolate + H+ + phosphate  (cytosol)
   Genes: 1116029.3.2792_11_19.peg
   MetaNetX MNXR32670

5. dihydrofolate reductase (DHFOR2), EC 1.5.1.3
   7,8-Dihydrofolate + NADP+ ⇌ Folate + NADPH  (cytosol)
   Genes: EC2866550_RS14875 or (EC2866550_RS22725 or WP_000624375.1 or EC2866550_RS26855)
   MetaNetX MNXR2269

6. Dihydrofolate Reductase (DHFR), EC 1.5.1.3
   7,8-Dihydrofolate + H+ + NADPH ⇌ NADP+ + 5,6,7,8-Tetrahydrofolate  (cytosol)
   Genes: 1116029.3.218_12.peg or 1116029.3.219_12.peg
   Rhea 15012; KEGG R00939; MetaNetX MNXR97401

7. 5-Formyltetrahydrofolate:L-glutamate N-formiminotransferase (5MTHFGLUNFT)
   5-formyltetrahydrofolate(2-) + L-glutamate ⇌ H+ + N-Formyl-L-glutamate + 5,6,7,8-Tetrahydrofolate  (cytosol)
   Genes: EC2866550_RS23150 or WP_000004432.1

8. TetrahydrofolateL-glutamate gamma-ligase (ADP-forming) (FPGS_tm), EC 6.3.2.17
   ATP + L-glutamate + 5,6,7,8-Tetrahydrofolate → ADP + H+ + phosphate + Tetrahydrofolyl-[Glu](2)  (cytosol)
   Genes: 1116029.3.2792_11_19.peg
   MetaNetX MNXR82872

9. Glutamate formiminotransferase (EC 2.1.2.5) @ Glutamate formyltransferase (GLUFORT)
   5-Formiminotetrahydrofolate + L-glutamate ⇌ N-Formimidoyl-L-glutamate + H+ + 5,6,7,8-Tetrahydrofolate  (cytosol)
   Genes: EC2866550_RS23150 or WP_000004432.1
   MetaNetX MNXR32839

10. Glycine Cleavage System (GLYCL), EC 2.1.2.10
   Glycine + NAD+ + 5,6,7,8-Tetrahydrofolate → CO2 + 5,10-Methylenetetrahydrofolate + NADH + Ammonium  (cytosol)
   Genes: WP_001028614.1 or EC2866550_RS09580
   MetaNetX MNXR83036

11. methylenetetrahydrofolate reductase NADPH2 (METFR), EC 1.5.1.20
   5-Methyltetrahydrofolate + NADP+ ⇌ 2 H+ + 5,10-Methylenetetrahydrofolate + NADPH  (cytosol)
   Genes: EC2866550_RS02390 or WP_000007523.1
   MetaNetX MNXR3645

12. Methylenetetrahydrofolate Dehydrogenase (NADP) (MTHFD), EC 1.5.1.5
   5,10-Methylenetetrahydrofolate + NADP+ ⇌ 5,10-Methenyltetrahydrofolate + NADPH  (cytosol)
   Genes: EC2866550_RS20445 and EC2866550_RS20445
   Rhea 22815; KEGG R01220; MetaNetX MNXR101749

13. aminomethyltransferase (FOMETR)
   5-formyltetrahydrofolate(2-) + H+ ⇌ H2O + 5,10-Methenyltetrahydrofolate  (cytosol)
   Genes: WP_001028614.1 or EC2866550_RS09580
   MetaNetX MNXR2272

14. Methenyltetrahydrofolate Cyclohydrolase (MTHFC), EC 3.5.4.9
   H2O + 5,10-Methenyltetrahydrofolate ⇌ 10-Formyltetrahydrofolate + H+  (cytosol)
   Genes: EC2866550_RS20445 and EC2866550_RS20445
   Rhea 23703; KEGG R01655; MetaNetX MNXR101748

15. Folylpolyglutamate Synthetase (10Fthf) (FPGS7), EC 6.3.2.17
   10-Formyltetrahydrofolate + ATP + 4 L-glutamate → 10-formyltetrahydrofolate-[Glu](5) + ADP + 3 H2O + H+ + phosphate  (cytosol)
   Genes: EC2866550_RS10695 and EC2866550_RS10695
   MetaNetX MNXR81305

16. formyltetrahydrofolate deformylase (FTHFD), EC 3.5.1.10
   10-Formyltetrahydrofolate + H2O → Formate + H+ + 5,6,7,8-Tetrahydrofolate  (cytosol)
   Genes: WP_001599337.1 or EC2866550_RS16630
   MetaNetX MNXR2317

17. rxn03005 (THFHL)
   N2-Formyl-N1-(5-phospho-D-ribosyl)glycinamide + 2 H+ + 5,6,7,8-Tetrahydrofolate ⇌ N1-(5-Phospho-D-ribosyl)glycinamide + H2O + 5,10-Methenyltetrahydrofolate  (cytosol)
   Genes: EC2866550_RS09580 or WP_001028614.1

18. dihydropteroate synthase (FOLD3), EC 2.5.1.15
   2-Amino-4-hydroxy-6-hydroxymethyl-7,8-dihydropteridine diphosphate + 4-Aminobenzoate → Dihydropteroate + Diphosphate  (cytosol)
   Genes: 1116029.3.3818.peg
   MetaNetX MNXR69004

19. alkaline phosphatase (Dihydroneopterin) (AKP1), EC 3.1.3.1
   7,8-dihydroneopterin 3-triphosphate(4-) + 3 H2O → Dihydroneopterin + 2 H+ + 3 phosphate  (cytosol)
   Genes: EC2866550_RS21150 or WP_001512465.1
   MetaNetX MNXR603

20. dihydroneopterin aldolase (DHNPA), EC 4.1.2.25
   Dihydroneopterin → 2-Amino-4-hydroxy-6-hydroxymethyl-7,8-dihydropteridine + glycolaldehyde  (cytosol)
   Genes: 1116029.3.2553_7.peg
   MetaNetX MNXR1567

21. 2-amino-4-hydroxy-6-hydroxymethyldihydropteridine diphosphokinase (HPPK), EC 2.7.6.3
   2-Amino-4-hydroxy-6-hydroxymethyl-7,8-dihydropteridine + ATP → 2-Amino-4-hydroxy-6-hydroxymethyl-7,8-dihydropteridine diphosphate + AMP + H+  (cytosol)
   Genes: 1116029.3.317.peg
   MetaNetX MNXR55638

22. Meso-diaminopimelate D-dehydrogenase (DAPMDH), EC 1.4.1.16
   meso-2,6-Diaminoheptanedioate + H2O + NADP+ ⇌ H+ + L-2-Amino-6-oxopimelate + NADPH + Ammonium  (cytosol)
   Genes: 1116029.3.3415.peg
   MetaNetX MNXR93769

23. Dihydroneopterin triphosphate pyrophosphatase (DNTPPA), EC 3.6.1.-
   7,8-dihydroneopterin 3-triphosphate(4-) + H2O → Dihydroneopterin monophosphate + H+ + Diphosphate  (cytosol)
   MetaNetX MNXR1717

24. Dihydroneopterin monophosphate dephosphorylase (DNMPPA), EC 3.6.1.-
   Dihydroneopterin monophosphate + H2O → Dihydroneopterin + phosphate  (cytosol)
   MetaNetX MNXR1716

25. 5-Formethyltetrahydrofolate Cyclo-Ligase (FTHFCL), EC 6.3.3.2
   5-formyltetrahydrofolate(2-) + ATP → ADP + 5,10-Methenyltetrahydrofolate + phosphate  (cytosol)
   Genes: WP_000192748.1 or EC2866550_RS07410
   Rhea 10491; KEGG R02301; MetaNetX MNXR99668

26. GTP 7, 8-8, 9-Dihydrolase (r0120), EC 3.5.4.16
   GTP + H2O → Formamidopyrimidine nucleoside triphosphate  (cytosol)
   Genes: EC2866550_RS11445 or (EC2866550_RS03745 or WP_001065695.1)
   MetaNetX MNXR2834

27. Formamidopyrimidine Nucleoside Triphosphate 7, 8-8, 9-Dihydrolase (r0775), EC 3.5.4.16
   Formamidopyrimidine nucleoside triphosphate + H2O → 2,5-Diaminopyrimidine nucleoside triphosphate + Formate + H+  (cytosol)
   Genes: EC2866550_RS11445 or (WP_001065695.1 or EC2866550_RS03745)
   MetaNetX MNXR85297

28. GTP 7, 8-8, 9-Dihydrolase (r0777), EC 3.5.4.16
   2,5-Diaminopyrimidine nucleoside triphosphate → 2,5-Diamino-6-(5-triphosphoryl-3,4-trihydroxy-2-oxopentyl)- amino-4-oxopyrimidine  (cytosol)
   Genes: EC2866550_RS11445 or (EC2866550_RS03745 or WP_001065695.1)
   MetaNetX MNXR74388

29. 2-Amino-4-Hydroxy-6- (Erythro-1, 2, 3-Trihydroxypropyl) Dihydropteridine Triphosphate 7, 8-8, 9-Dihydrolase (r0708), EC 3.5.4.16
   7,8-dihydroneopterin 3-triphosphate(4-) + H2O → 2,5-Diamino-6-(5-triphosphoryl-3,4-trihydroxy-2-oxopentyl)- amino-4-oxopyrimidine  (cytosol)
   Genes: EC2866550_RS11445 or (WP_001065695.1 or EC2866550_RS03745)
   MetaNetX MNXR74304